# Cardiolipin Biosynthesis CL(i-13:0/a-25:0/i-15:0/a-15:0) (SMP0056725, PW057643)

Organism: Homo sapiens
Category: Metabolite Pathway / Disease

## Description
Cardiolipin (CL) is an important component of the inner mitochondrial membrane where it constitutes about 20% of the total lipid composition. It is essential for the optimal function of numerous enzymes that are involved in mitochondrial energy metabolism. (Wikipedia) Cardiolipin biosynthesis occurs mainly in the mitochondria, but there also exists an alternative synthesis route for CDP-diacylglycerol that takes place in the endoplasmic reticulum. This second route may supplement this pathway. All membrane-localized enzymes are coloured dark green in the image. First, dihydroxyacetone phosphate (or glycerone phosphate) from glycolysis is used by the cytosolic enzyme glycerol-3-phosphate dehydrogenase [NAD(+)] to synthesize sn-glycerol 3-phosphate. Second, the mitochondrial outer membrane enzyme glycerol-3-phosphate acyltransferase esterifies an acyl-group to the sn-1 position of sn-glycerol 3-phosphate to form 1-acyl-sn-glycerol 3-phosphate (lysophosphatidic acid or LPA). Third, the enzyme 1-acyl-sn-glycerol-3-phosphate acyltransferase converts LPA into phosphatidic acid (PA or 1,2-diacyl-sn-glycerol 3-phosphate) by esterifying an acyl-group to the sn-2 position of the glycerol backbone. PA is then transferred to the inner mitochondrial membrane to continue cardiolipin synthesis. Fourth, magnesium-dependent phosphatidate cytidylyltransferase catalyzes the conversion of PA into CDP-diacylglycerol. Fifth, CDP-diacylglycerol--glycerol-3-phosphate 3-phosphatidyltransferase synthesizes phosphatidylglycerophosphate (PGP). Sixth, phosphatidylglycerophosphatase and protein-tyrosine phosphatase dephosphorylates PGP to form phosphatidylglycerol (PG). Last, cardiolipin synthase catalyzes the synthesis of cardiolipin by transferring a phosphatidyl group from a second CDP-diacylglycerol to PG. It requires a divalent metal cation cofactor. Newly synthesized cardiolipins undergo remodeling, a process carried out by the enzyme tafazzin. A mutated tafazzin gene disrupts this post-synthetic remodeling and causes Barth syndrome (BTHS), an X-linked human disease (PMID: 16973164). BTHS patients seem to lack acyl specificity and consequently, many potential cardiolipin species can exist (PMID: 16226238).

## Proteins
Phosphatidate cytidylyltransferase 2 (CDS2, O95674); Cardiolipin synthase (CRLS1, Q9UJA2); CDP-diacylglycerol--glycerol-3-phosphate 3-phosphatidyltransferase, mitochondrial (PGS1, Q32NB8); Glycerol-3-phosphate acyltransferase 1, mitochondrial (GPAM, Q9HCL2); Glycerol-3-phosphate dehydrogenase [NAD(+)], cytoplasmic (GPD1, P21695); Phosphatidylglycerophosphatase and protein-tyrosine phosphatase 1 (PTPMT1, Q8WUK0); 1-acyl-sn-glycerol-3-phosphate acyltransferase epsilon (AGPAT5, Q9NUQ2)

## Metabolites
Anteisopentacosanoyl-CoA; CDP-DG(i-13:0/a-25:0); CDP-DG(i-15:0/a-15:0); CL(i-13:0/a-25:0/i-15:0/a-15:0); Coenzyme A; Cytidine monophosphate; Cytidine triphosphate; Dihydroxyacetone phosphate; Glycerol 3-phosphate; Hydrogen Ion; Isotridecanoyl-CoA; LPA(i-13:0/0:0); NAD; NADH; PA(i-13:0/a-25:0); PG(i-13:0/a-25:0); PGP(i-13:0/a-25:0); Phosphate; Pyrophosphate; Water

## Reactions
1. NADH + Dihydroxyacetone phosphate + Hydrogen Ion => NAD + Glycerol 3-phosphate; catalyst: Glycerol-3-phosphate dehydrogenase [NAD(+)], cytoplasmic (GPD1)
2. Isotridecanoyl-CoA + Glycerol 3-phosphate => Coenzyme A + LPA(i-13:0/0:0); catalyst: Glycerol-3-phosphate acyltransferase 1, mitochondrial (GPAM)
3. LPA(i-13:0/0:0) + Anteisopentacosanoyl-CoA => Coenzyme A + PA(i-13:0/a-25:0); catalyst: 1-acyl-sn-glycerol-3-phosphate acyltransferase epsilon (AGPAT5)
4. Cytidine triphosphate + PA(i-13:0/a-25:0) => CDP-DG(i-13:0/a-25:0) + Pyrophosphate; catalyst: Phosphatidate cytidylyltransferase 2 (CDS2); EC 2.7.7.41
5. CDP-DG(i-13:0/a-25:0) + Glycerol 3-phosphate => Cytidine monophosphate + PGP(i-13:0/a-25:0); catalyst: CDP-diacylglycerol--glycerol-3-phosphate 3-phosphatidyltransferase, mitochondrial (PGS1); EC 2.7.8.5
6. Water + PGP(i-13:0/a-25:0) => PG(i-13:0/a-25:0) + Phosphate; catalyst: Phosphatidylglycerophosphatase and protein-tyrosine phosphatase 1 (PTPMT1)
7. CDP-DG(i-15:0/a-15:0) + PG(i-13:0/a-25:0) => Cytidine monophosphate + CL(i-13:0/a-25:0/i-15:0/a-15:0); catalyst: Cardiolipin synthase (CRLS1)

## Linked pathways
Glycolysis via Dihydroxyacetone phosphate

## References
PMID 16678169, PMID 21173190, PMID 22409430, PMID 18238778, PMID 16460752, PMID 24549054, PMID 7772607, PMID 14702039, PMID 17974005